One subsystem of Path2Models BMID000000142765, a genome-scale metabolic model of Corynebacterium halotolerans YIM 70093 = DSM 44683: 2 reactions and 1 gene.
The model assigns no subsystems; reactions are grouped by the KEGG pathway of their KEGG reaction, so a group may be only a fragment of its pathway. Arrows are two-way because the pipeline did not curate directions.

1. toluene dioxygenase, EC 1.14.12.11
   4 H(+) + 3 Cl(-) + glyoxylate + NAD(+) ⇌ H(+) + NADH(2-) + trichloroethene + H2O + dioxygen  (intracellular)
   Genes: A605_13885

2. toluene dioxygenase, EC 1.14.12.11
   5 H(+) + 2 formate + 3 Cl(-) + NAD(+) ⇌ H(+) + NADH(2-) + trichloroethene + 2 H2O + dioxygen  (intracellular)
   Genes: A605_13885

Subsystem: Chloroalkane and chloroalkene degradation